AGORA2 Escherichia coli O104 H4 str 11 02281: Fatty acid oxidation
Organism: Escherichia coli O104 H4 str 11 02281
21 reactions and 22 genes.

1. acetyl-CoA C-acyltransferase (butanoyl-CoA) (r) (ACACT2r), EC 2.3.1.16
   Acetyl-CoA + Butanoyl-CoA ⇌ 3-Oxohexanoyl-CoA + CoA  (cytosol)
   Genes: (BAE61_RS27390 or WP_000531990.1 or BAE61_RS13115 or WP_000438788.1) or (BAE61_RS27390 or BAE61_RS03665 or BAE61_RS13115 or WP_000656051.1 or WP_001206184.1)
   MetaNetX MNXR343

2. acetyl-CoA C-acyltransferase (hexanoyl-CoA) (r) (ACACT3r), EC 2.3.1.16
   Acetyl-CoA + Hexanoyl-CoA (n-C6:0CoA) ⇌ 3-Oxooctanoyl-CoA + CoA  (cytosol)
   Genes: WP_000531990.1 or BAE61_RS27390 or BAE61_RS13115 or WP_000438788.1
   MetaNetX MNXR344

3. acetyl-CoA C-acyltransferase (octanoyl-CoA) (r) (ACACT4r), EC 2.3.1.16
   Acetyl-CoA + Octanoyl-CoA (n-C8:0CoA) ⇌ 3-Oxodecanoyl-CoA + CoA  (cytosol)
   Genes: BAE61_RS13115 or WP_000438788.1 or WP_000531990.1 or BAE61_RS27390
   MetaNetX MNXR345

4. acetyl-CoA C-acyltransferase (decanoyl-CoA) (r) (ACACT5r), EC 2.3.1.16
   Acetyl-CoA + Decanoyl-CoA (n-C10:0CoA) ⇌ 3-Oxododecanoyl-CoA + CoA  (cytosol)
   Genes: BAE61_RS13115 or WP_000438788.1 or BAE61_RS27390 or WP_000531990.1
   MetaNetX MNXR346

5. acetyl-CoA C-acyltransferase (dodecanoyl-CoA) (r) (ACACT6r), EC 2.3.1.16
   Acetyl-CoA + Dodecanoyl-CoA (n-C12:0CoA) ⇌ 3-Oxotetradecanoyl-CoA + CoA  (cytosol)
   Genes: WP_000531990.1 or BAE61_RS27390 or WP_000438788.1 or BAE61_RS13115
   MetaNetX MNXR347

6. acetyl-CoA C-acyltransferase (tetradecanoyl-CoA) (r) (ACACT7r), EC 2.3.1.16
   Acetyl-CoA + Tetradecanoyl-CoA (n-C14:0CoA) ⇌ 3-oxopalmitoyl-CoA(4-) + CoA  (cytosol)
   Genes: WP_000531990.1 or BAE61_RS27390 or BAE61_RS13115 or WP_000438788.1
   MetaNetX MNXR348

7. O-Acylcarnitine acylhydrolase (ACAH)
   H2O + O-Acylcarnitine ⇌ R total + L-Carnitine + H+  (cytosol)
   Genes: WP_000815435.1 or BAE61_RS20515

8. crotonobetainyl-CoA: carnitine CoA transferase (CRNCBCT), EC 2.8.3.21
   L-Carnitine + crotonobetainyl-CoA ⇌ L-Carnitinyl-CoA + crotonobetaine  (cytosol)
   Genes: BAE61_RS16810
   MetaNetX MNXR94174

9. Butyrobetainyl-CoA conversion to crotonobetainyl-CoA (BBTCOAOX)
   gamma-butyrobetainyl-CoA + NAD+ ⇌ crotonobetainyl-CoA + H+ + NADH  (cytosol)

10. Acylcoa Hydrolase, Cis, Cis-11, 14-Eicosadienoyl Coenzyme A (CE4843HYDc)
   cis,cis-11,14-eicosadienoyl-CoA + H2O → CoA + Cis,Cis-11,14-Eicosadienoic Acid + H+  (cytosol)
   Genes: BAE61_RS26470 or BAE61_RS18520

11. (13Z,16Z)-Docosadi-13,16-enoyl-CoA hydrolase (DCOAH)
   (13Z,16Z)-Docosadi-13,16-enoyl-CoA + H2O ⇌ CoA + 13,16-Docosadienoic acid + 2 H+  (cytosol)
   Genes: BAE61_RS26470 or BAE61_RS18520

12. fatty-acyl-ACP hydrolase (FA80ACPHi), EC 3.1.2.21
   H2O + Octanoyl-ACP (n-C8:0ACP) → acyl carrier protein + H+ + octanoate (n-C8:0)  (cytosol)
   Genes: BAE61_RS26470 or BAE61_RS18520
   MetaNetX MNXR82687

13. Acetyl Coenzyme A Acp Transacylase (ACOATA), EC 2.3.1.38
   acyl carrier protein + Acetyl-CoA ⇌ Acetyl-ACP + CoA  (cytosol)
   Genes: BAE61_RS00680 and BAE61_RS00660
   MetaNetX MNXR35617

14. fatty-acyl-ACP hydrolase (FAACPH)
   Decanoyl-ACP (n-C10:0ACP) + H2O ⇌ acyl carrier protein + caprate + H+  (cytosol)
   Genes: BAE61_RS18520 or BAE61_RS26470

15. Malonyl Coenzyme A-Acp Transacylase (MCOATA), EC 2.3.1.85
   acyl carrier protein + Malonyl-CoA ⇌ CoA + Malonyl-[acyl-carrier protein]  (cytosol)
   Genes: BAE61_RS00665 or WP_000191371.1
   MetaNetX MNXR35619

16. (3S)-3-Hydroxyacyl-CoA:NAD+ oxidoreductase (HACLCOAOR)
   (S)-3-Hydroxyacyl-CoA + NAD+ ⇌ 3-Oxoacyl-CoA + H+ + NADH  (cytosol)
   Genes: BAE61_RS27385 or BAE61_RS13120

17. Palmitoyl Coenzyme A Hydrolase (HMR_0366), EC 3.1.2.2
   clupanodonyl CoA + H2O → clupanodonic acid + CoA + H+  (cytosol)
   Genes: BAE61_RS18520 or BAE61_RS26470

18. Palmitoyl Coenzyme A Hydrolase (HMR_0382), EC 3.1.2.2
   11Z,14Z,17Z-Eicosatrienoyl Coenzyme A + H2O → 11,14,17-Eicosatrienoic acid + CoA + H+  (cytosol)
   Genes: BAE61_RS18520 or BAE61_RS26470

19. Palmitoyl Coenzyme A Hydrolase (HMR_0414), EC 3.1.2.2
   adrenyl coenzyme A + H2O → adrenic acid + CoA + H+  (cytosol)
   Genes: BAE61_RS26470 or BAE61_RS18520

20. Palmitoyl-CoA:retinol O-acyltransferase (PCOAAT)
   O2 + Palmitoyl-CoA (n-C16:0CoA) + All-trans-Retinol → Retinyl Palmitate + CoA + H2O  (cytosol)
   Genes: WP_000086722.1 or BAE61_RS27165

21. (5-Glutamyl)-Peptide:Amino-Acid 5-Glutamyltransferase Arachidonic Acid Metabolism (r0641), EC 3.4.19.14
   H2O + leukotriene C4(2-) ⇌ L-glutamate + Leukotriene D4  (cytosol)
   Genes: WP_000513775.1 or WP_000568407.1
   MetaNetX MNXR100134

Genes: BAE61_RS27390, WP_000531990.1, BAE61_RS13115, WP_000438788.1, BAE61_RS03665, WP_000656051.1, WP_001206184.1, WP_000815435.1, BAE61_RS20515, BAE61_RS00680, BAE61_RS00660, BAE61_RS26470, BAE61_RS18520, BAE61_RS16810, BAE61_RS27385, BAE61_RS13120, BAE61_RS00665, WP_000191371.1, WP_000086722.1, BAE61_RS27165, WP_000513775.1, WP_000568407.1